One subsystem of Model Exported from COBRA Toolbox (emilpaulitz/PCM), a genome-scale metabolic model of an organism or community that the file does not name: 6 reactions and 7 genes.

- Adenosine 5-triphosphate + Glycerate -> Adenosine 5-diphosphate + H+, proton + 3-Phosphoglycerate in the chloroplast. GCEA kinase (EC 2.7.1.31), encoded by ATShahdara_1G72360.
- O2, oxygen + Ribulose 1,5-bisphosphate + 3 rubisco carboxylation/oxygenation constraint -> 2 H+, proton + 3-Phosphoglycerate + 2-Phosphoglycolate in the chloroplast. RuBisCO (EC 4.1.1.39), encoded by ATShahdara_CG10120 and ATShahdara_1G59790.
- H2O, water + 2-Phosphoglycolate -> Orthophosphate + Glycolate in the chloroplast. 2-phosphoglycolate phosphohydrolase (EC 3.1.3.18), encoded by ATShahdara_5G36600.
- O2, oxygen + Ribulose 1,5-bisphosphate + 3 rubisco carboxylation/oxygenation constraint -> 2 H+, proton + 3-Phosphoglycerate + 2-Phosphoglycolate in the chloroplast. RuBisCO (EC 4.1.1.39), encoded by ATShahdara_CG10120 and ATShahdara_5G37940.
- O2, oxygen + Ribulose 1,5-bisphosphate + 3 rubisco carboxylation/oxygenation constraint -> 2 H+, proton + 3-Phosphoglycerate + 2-Phosphoglycolate in the chloroplast. RuBisCO (EC 4.1.1.39), encoded by ATShahdara_CG10120 and ATShahdara_5G37950.
- O2, oxygen + Ribulose 1,5-bisphosphate + 3 rubisco carboxylation/oxygenation constraint -> 2 H+, proton + 3-Phosphoglycerate + 2-Phosphoglycolate in the chloroplast. RuBisCO (EC 4.1.1.39), encoded by ATShahdara_CG10120 and ATShahdara_5G37960.

Subsystem: MetaCyc:photorespiration III